Pathway: Novobiocin biosynthesis - Pseudomonas putida KT2440
KEGG pathway ppu00401
Organism: Pseudomonas putida KT2440 (Prokaryotes > Bacteria > other Gammaproteobacteria > Pseudomonas)
Genes are placed on KEGG's reference pathway by orthology. The organism may not use every step.
Class: Metabolism > Biosynthesis of other secondary metabolites

Reactions
* L-Tyrosine <=> 3-(4-Hydroxyphenyl)pyruvate. L-Tyrosine + 2-Oxoglutarate <=> 3-(4-Hydroxyphenyl)pyruvate + L-Glutamate (R00734, EC 2.6.1.57, 2.6.1.9). Catalysed by histidinol-phosphate aminotransferase: hisC (PP_0967); aromatic-amino-acid transaminase: tyrB (PP_1972), amaC (PP_3590).
* Prephenate => 3-(4-Hydroxyphenyl)pyruvate. Prephenate + NAD+ <=> 3-(4-Hydroxyphenyl)pyruvate + CO2 + NADH + H+ (R01728, EC 1.3.1.12). Catalysed by cyclohexadieny/prephenate dehydrogenase / 3-phosphoshikimate 1-carboxyvinyltransferase: PP_1770.
